Beta-alanine metabolism in Pseudomonas monteilii NBRC 103158
Subsystem of AGORA2 Pseudomonas monteilii NBRC 103158, a genome-scale metabolic model of Pseudomonas monteilii NBRC 103158, version 2.01. It holds 6 reactions and 22 genes.
Reactions are grouped by the subsystem they have in other AGORA2 strains.

1. 3-Hydroxyisobutyryl-Coenzyme A Hydrolase (3HPCOAHYD), EC 3.1.2.4
   3-hydroxypropanoyl-CoA(4-) + H2O -> 3-hydroxypropionate + CoA + H+  (cytoplasm)
   Genes: g.242449.CDS.2388

2. Aminobutyraldehyde Dehydrogenase (ABUTD), EC 1.2.1.-, 1.2.1.19, 1.2.1.3
   4-Aminobutanal + H2O + NAD+ -> 4-Aminobutanoate + 2 H+ + NADH  (cytoplasm)
   Genes: g.242449.CDS.2578 or g.242449.CDS.4663 or g.242449.CDS.4590 or g.242449.CDS.4996 or g.242449.CDS.3738 or g.242449.CDS.4325 or g.242449.CDS.4710 or g.242449.CDS.3364 or g.242449.CDS.956 or g.242449.CDS.927 or g.242449.CDS.2481 or g.242449.CDS.2730 or g.242449.CDS.781 or g.242449.CDS.3312 or g.242449.CDS.3233

3. 4-Aminobutyraldehyde:nad[c]+ oxidoreductase (ABUTR), EC 1.2.1.3
   4-Aminobutanal + H2O + NADP+ <-> 4-Aminobutanoate + 2 H+ + NADPH  (cytoplasm)
   Genes: g.242449.CDS.927 or g.242449.CDS.2481 or g.242449.CDS.956 or g.242449.CDS.3364 or g.242449.CDS.4710 or g.242449.CDS.4996 or g.242449.CDS.3738 or g.242449.CDS.4325 or g.242449.CDS.2578 or g.242449.CDS.4663 or g.242449.CDS.4590

4. Aspartate 1-Decarboxylase (ASP1DC), EC 4.1.1.11, 4.1.1.15
   L-aspartate + H+ -> beta-alanine + CO2  (cytoplasm)
   Genes: g.242449.CDS.2069

5. B-alanine-pyruvate aminotransferase (APATr), EC 2.6.1.18
   beta-alanine + Pyruvate <-> L-alanine + 3-oxopropanoate  (cytoplasm)
   Genes: g.242449.CDS.3965 or g.242449.CDS.3335 or g.242449.CDS.4145 or g.242449.CDS.66 or g.242449.CDS.3065

6. Beta-Aminopropion Aldehyde:NAD+ Oxidoreductase (BAMPPALDOX)
   beta-Aminopropion aldehyde + H2O + NAD+ -> beta-alanine + 2 H+ + NADH  (cytoplasm)
   Genes: g.242449.CDS.4590 or g.242449.CDS.4663 or g.242449.CDS.2578 or g.242449.CDS.3738 or g.242449.CDS.4325 or g.242449.CDS.4996 or g.242449.CDS.4710 or g.242449.CDS.956 or g.242449.CDS.3364 or g.242449.CDS.2481 or g.242449.CDS.927

Genes: g.242449.CDS.2388, g.242449.CDS.2578, g.242449.CDS.4663, g.242449.CDS.4590, g.242449.CDS.4996, g.242449.CDS.3738, g.242449.CDS.4325, g.242449.CDS.4710, g.242449.CDS.3364, g.242449.CDS.956, g.242449.CDS.927, g.242449.CDS.2481, g.242449.CDS.2730, g.242449.CDS.781, g.242449.CDS.3312, g.242449.CDS.3233, g.242449.CDS.3965, g.242449.CDS.3335, g.242449.CDS.4145, g.242449.CDS.66, g.242449.CDS.3065, g.242449.CDS.2069